One subsystem of blankName (saracardoso/Metabolic_Models), a genome-scale metabolic model of Homo sapiens: 12 reactions.

reaction | equation | compartment | EC | gene rule | PMID
Binding of Betaglucans with Glycocholate | glycocholate + Beta-Glucans -> Beta Glucan-Glycocholate Complex | extracellular | - | - | 19119839, 19337540, 17251929 Closed in the default model.
Binding of Betaglucans with Taurocholate | taurocholate + Beta-Glucans -> Beta Glucan-Taurocholic Acid Complex | extracellular | - | - | 19119839, 19337540, 17251929 Closed in the default model.
Binding of Betaglucans with Taurodeoxycholate | Beta-Glucans + taurodeoxycholate -> Beta Glucan-Taurodeoxycholic Acid Complex | extracellular | - | - | 19119839, 19337540, 17251929 Closed in the default model.
Binding of Guar Gums with Deoxyxholic Acid | 3alpha,12alpha-dihydroxy-5beta-cholanate + Gums -> Guar Gum-Deoxyxholic Acid Complex | extracellular | - | - | 21611850, 7825524 Closed in the default model.
Binding of Guar Gums with Glycocholate | glycocholate + Gums -> Guar Gum-Glycocholate Complex | extracellular | - | - | 21611850, 7825524 Closed in the default model.
Binding of Guar Gums with Taurocholate | taurocholate + Gums -> Guar Gum-Taurocholic Acid Complex | extracellular | - | - | 21611850, 7825524 Closed in the default model.
Binding of Pectins with Deoxycholic Acid | H+ + 3alpha,12alpha-dihydroxy-5beta-cholanate + Pectin -> Pectin-Deoxycholic Acid Complex | extracellular | - | - | 16925468, 12537466, 9808647 Closed in the default model.
Binding of Pectins with Glycocholate | glycocholate + H+ + Pectin -> Pectin-Glycocholate Complex | extracellular | - | - | 16925468, 12537466, 9808647 Closed in the default model.
Binding of Pectins with Taurocholate | H+ + taurocholate + Pectin -> Pectin-Taurocholic Acid Complex | extracellular | - | - | 16925468, 12537466, 9808647 Closed in the default model.
Binding of Psyllium with Glycocholate | glycocholate + Psyllium -> Psillium-Glycocholic Acid Complex | extracellular | - | - | - Closed in the default model.
Binding of Psyllium with Taurocholate | taurocholate + Psyllium -> Psyllium-Taurocholic Acid Complex | extracellular | - | - | - Closed in the default model.
Binding of Psyllium with Taurodeoxycholate | taurodeoxycholate + Psyllium -> Psyllium-Taurodeoxycholic Acid Complex | extracellular | - | - | - Closed in the default model.

Subsystem: Dietary fiber binding